One subsystem of BiGGr 562_50524, a genome-scale metabolic model of Escherichia coli (genome 562.50524): 10 reactions and 9 genes.
The model file names no subsystems; reactions are grouped by the subsystem or pathway that their identifiers have in BiGG, VMH, KEGG or MetaCyc, so a group may be only a fragment of its pathway.

reaction | equation | compartment | EC | gene rule | PMID
phosphoribosylpyrophosphate synthetase | ATP(4-) + D-ribofuranose 5-phosphate(2-) ⇌ adenosine 5'-monophosphate(2-) + hydron + 5-O-phosphonato-alpha-D-ribofuranosyl diphosphate(5-) | cytosol | 2.7.6.1 | DKLNOOIN_01058 | -
ATP phosphoribosyltransferase | ATP(4-) + 5-O-phosphonato-alpha-D-ribofuranosyl diphosphate(5-) → diphosphate(3-) + 1-(5-phospho-beta-D-ribosyl)-ATP(6-) | cytosol | 2.4.2.17 | DKLNOOIN_00061 | -
phosphoribosyl-ATP pyrophosphatase | H2O + 1-(5-phospho-beta-D-ribosyl)-ATP(6-) → hydron + diphosphate(3-) + 1-(5-phosphonato-beta-D-ribosyl)-5'-AMP(4-) | cytosol | 3.6.1.31 | DKLNOOIN_00054 | -
phosphoribosyl-AMP cyclohydrolase | H2O + 1-(5-phosphonato-beta-D-ribosyl)-5'-AMP(4-) → 1-(5-phospho-beta-D-ribosyl)-5-[(5-phospho-beta-D-ribosylamino)methylideneamino]imidazole-4-carboxamide(4-) | cytosol | 3.5.4.19 | DKLNOOIN_00054 | -
1-(5-phosphoribosyl)-5-[(5-phosphoribosylamino)methylideneamino)imidazole-4-carboxamide isomerase | 1-(5-phospho-beta-D-ribosyl)-5-[(5-phospho-beta-D-ribosylamino)methylideneamino]imidazole-4-carboxamide(4-) ⇌ 5-[(5-phospho-1-deoxy-D-ribulos-1-ylimino)methylamino]-1-(5-phospho-beta-D-ribosyl)imidazole-4-carboxamide(4-) | cytosol | 5.3.1.16 | DKLNOOIN_00056 | -
Imidazole-glycerol-3-phosphate synthase | L-glutamine + 5-[(5-phospho-1-deoxy-D-ribulos-1-ylimino)methylamino]-1-(5-phospho-beta-D-ribosyl)imidazole-4-carboxamide(4-) → 5-amino-1-(5-phospho-D-ribosyl)imidazole-4-carboxamide(2-) + D-erythro-1-(imidazol-4-yl)glycerol 3-phosphate(2-) + L-glutamate(1-) + hydron | cytosol | 2.4.2.-, 4.1.3.-, 4.3.2. | DKLNOOIN_00057 and DKLNOOIN_00055 | -
imidazoleglycerol-phosphate dehydratase | D-erythro-1-(imidazol-4-yl)glycerol 3-phosphate(2-) → H2O + 3-(imidazol-4-yl)-2-oxopropyl phosphate(2-) | cytosol | 4.2.1.19 | DKLNOOIN_00058 | -
histidinol-phosphate transaminase | L-glutamate(1-) + 3-(imidazol-4-yl)-2-oxopropyl phosphate(2-) → 2-oxoglutarate(2-) + L-histidinol phosphate(1-) | cytosol | 2.6.1.9 | DKLNOOIN_00059 | -
histidinol-phosphatase | H2O + L-histidinol phosphate(1-) → L-histidinol(1+) + phosphate | cytosol | - | DKLNOOIN_00058 | -
histidinol dehydrogenase | H2O + L-histidinol(1+) + 2 NAD(1-) → 3 hydron + L-histidine zwitterion + 2 NADH(2-) | cytosol | 1.1.1.23 | DKLNOOIN_00060 | -

Subsystem: Histidine Metabolism